L-alanine biosynthesis I in an organism or community that the file does not name
Subsystem of Cecum.out.p_ctg.gfa.seq.fa.len.linear.fa.bin.684 (ParkinsonLab/ChickenGIT_modeling), a genome-scale metabolic model of an organism or community that the file does not name. It holds 3 reactions and 1 gene.

reaction | equation | compartment | EC | gene rule | PMID
rxn00806_c0: L-Leucine:2-oxoglutarate aminotransferase | 2-Oxoglutarate + L-Leucine <-> L-Glutamate + 4MOP | cytosol | 2.6.1.42 | sequence_4_25198_26199 | -
rxn00903_c0: L-Valine:2-oxoglutarate aminotransferase | 2-Oxoglutarate + L-Valine <-> L-Glutamate + 3-Methyl-2-oxobutanoate | cytosol | 2.6.1.42 | sequence_4_25198_26199 | -
rxn01575_c0: L-Isoleucine:2-oxoglutarate aminotransferase | 2-Oxoglutarate + L-Isoleucine <-> L-Glutamate + 3MOP | cytosol | 2.6.1.42 | sequence_4_25198_26199 | -